# Novobiocin biosynthesis - Labrenzia sp. PHM005
KEGG pathway labp00401
Organism: Labrenzia sp. PHM005 (Prokaryotes > Bacteria > Alphaproteobacteria > Labrenzia)
Projected from a reference pathway through KEGG orthologs, so not all of it need apply to this organism.
Class: Metabolism > Biosynthesis of other secondary metabolites

Reactions:
* L-Tyrosine <=> 3-(4-Hydroxyphenyl)pyruvate. L-Tyrosine + 2-Oxoglutarate <=> 3-(4-Hydroxyphenyl)pyruvate + L-Glutamate (R00734, EC 2.6.1.1, 2.6.1.9). Catalysed by aspartate aminotransferase: FJ695_11960; histidinol-phosphate aminotransferase: FJ695_04340, FJ695_17825.
* Prephenate => 3-(4-Hydroxyphenyl)pyruvate. Prephenate + NAD+ <=> 3-(4-Hydroxyphenyl)pyruvate + CO2 + NADH + H+ (R01728, EC 1.3.1.12). Catalysed by cyclohexadieny/prephenate dehydrogenase: FJ695_04335.
